One subsystem of AGORA2 Bacteroides sp 4 1 36, a genome-scale metabolic model of Bacteroides sp 4 1 36, version 2.01: 11 reactions and 20 genes.

1. D-alanine--D-alanine ligase (EC 6.3.2.4)
   2 D-alanine + ATP → ADP + D-Alanyl-D-alanine + H+ + phosphate  (cytosol)
   Genes: 457393.3.peg.841

2. L-alanine dehydrogenase, EC 1.4.1.1
   L-alanine + H2O + NAD+ → H+ + NADH + Ammonium + Pyruvate  (cytosol)
   Genes: 457393.3.2850.peg

3. Alanine Racemase, EC 5.1.1.1
   L-alanine ⇌ D-alanine  (cytosol)
   Genes: 457393.3.3397.peg

4. Argininosuccinate Lyase, EC 4.3.2.1
   N(omega)-(L-Arginino)succinate ⇌ L-arginine + Fumarate  (cytosol)
   Genes: 457393.3.1947_25.peg or 457393.3.860_26.peg

5. Argininosuccinate Synthase, EC 6.3.4.5
   L-aspartate + ATP + L-citrulline → AMP + N(omega)-(L-Arginino)succinate + H+ + Diphosphate  (cytosol)
   Genes: 457393.3.867_23.peg

6. Asparagine Synthase (Glutamine-Hydrolysing), EC 6.3.5.4
   L-aspartate + ATP + L-glutamine + H2O → AMP + L-asparagine + L-glutamate + H+ + Diphosphate  (cytosol)
   Genes: 457393.3.2255_11.peg or 457393.3.2326_11.peg or 457393.3.2876_11.peg

7. L-Asparagine Amidohydrolase / Cyanoamino Acid Metabolism / Nitrogen Metabolism Ec:3.5.1.1 Ec:3.5.1.38
   L-asparagine + H2O → L-aspartate + Ammonium  (cytosol)
   Genes: 457393.3.2283_15.peg or 457393.3.3731_16.peg

8. asparagine synthetase, EC 6.3.1.1
   L-aspartate + ATP + Ammonium → AMP + L-asparagine + H+ + Diphosphate  (cytosol)
   Genes: 457393.3.1999.peg

9. L-aspartate 4-carboxy-lyase (L-alanine-forming), EC 4.1.1.12
   L-aspartate + H+ ⇌ L-alanine + CO2  (cytosol)
   Genes: 457393.3.1659.peg

10. L-aspartase, EC 4.3.1.1
   L-aspartate → Fumarate + Ammonium  (cytosol)
   Genes: 457393.3.peg.2951 or 457393.3.peg.3732 or 457393.3.peg.938

11. Aspartate Transaminase, EC 2.6.1.1
   2-Oxoglutarate + L-aspartate ⇌ L-glutamate + Oxaloacetate  (cytosol)
   Genes: 457393.3.1365.peg or 457393.3.1434.peg or 457393.3.2113.peg or 457393.3.953.peg

Genes: 457393.3.peg.841, 457393.3.2850.peg, 457393.3.3397.peg, 457393.3.1947_25.peg, 457393.3.860_26.peg, 457393.3.867_23.peg, 457393.3.2255_11.peg, 457393.3.2326_11.peg, 457393.3.2876_11.peg, 457393.3.1999.peg, 457393.3.1659.peg, 457393.3.peg.2951, 457393.3.peg.3732, 457393.3.peg.938, 457393.3.1365.peg, 457393.3.1434.peg, 457393.3.2113.peg, 457393.3.953.peg, 457393.3.2283_15.peg, 457393.3.3731_16.peg

Subsystem: Alanine and aspartate metabolism